AGORA2 Staphylococcus aureus subsp aureus 11819 97: Glutamate metabolism
Organism: Staphylococcus aureus subsp aureus 11819 97
7 reactions and 8 genes.

1. 1-pyrroline-5-carboxylate dehydrogenase, EC 1.5.1.12
   1-Pyrroline-5-carboxylate + 2 Water + Nicotinamide adenine dinucleotide => L-glutamate + proton + Nicotinamide adenine dinucleotide - reduced  (cytosol)
   Genes: MS7_RS13770

2. Glutamine Synthetase, EC 6.3.1.2
   ATP + L-glutamate + Ammonium => ADP + L-glutamine + proton + hydrogenphosphate  (cytosol)
   Genes: 1123523.3.1244_18.peg

3. L-Glutamate:NADP+ oxidoreductase (transaminating), EC 1.4.1.13
   2 L-glutamate + Nicotinamide adenine dinucleotide phosphate <=> 2-Oxoglutarate + L-glutamine + proton + Nicotinamide adenine dinucleotide phosphate - reduced  (cytosol)
   Genes: MS7_RS02425 and MS7_RS02420

4. D-alanine transaminase, EC 2.6.1.21
   2-Oxoglutarate + D-alanine <=> D-Glutamate + Pyruvate  (cytosol)
   Genes: MS7_RS09390

5. glutamate racemase, EC 5.1.1.3
   D-Glutamate <=> L-glutamate  (cytosol)
   Genes: 1123523.3.1085.peg

6. glutamate synthase (NADH2), EC 1.4.1.13
   2-Oxoglutarate + L-glutamine + proton + Nicotinamide adenine dinucleotide - reduced => 2 L-glutamate + Nicotinamide adenine dinucleotide  (cytosol)
   Genes: 1123523.3.440_1.peg or 1123523.3.441_2.peg

7. 1-pyrroline-5-carboxylate dehydrogenase, EC 1.5.1.12
   L-Glutamate 5-semialdehyde + Water + Nicotinamide adenine dinucleotide => L-glutamate + 2 proton + Nicotinamide adenine dinucleotide - reduced  (cytosol)
   Genes: MS7_RS13770